Purine metabolism in Mycobacterium smegmatis (strain ATCC 700084 / mc(2)155)
Subsystem of Path2Models BMID000000141548, a genome-scale metabolic model of Mycobacterium smegmatis (strain ATCC 700084 / mc(2)155). It holds 91 reactions and 87 genes.
The model assigns no subsystems; reactions are grouped by the KEGG pathway of their KEGG reaction, so a group may be only a fragment of its pathway. Arrows are two-way because the pipeline did not curate directions.

1. ATP:pyruvate 2-O-phosphotransferase, EC 2.7.1.40
   pyruvate + ATP <=> H(+) + ADP + phosphoenolpyruvate  (intracellular)
   Genes: MSMEG_0154 or MSMEG_3227 or MSMEG_4627 or MSMEG_3934

2. GTP:pyruvate 2-O-phosphotransferase, EC 2.7.1.40
   H(+) + pyruvate + GTP <=> H(+) + GDP(2-) + phosphoenolpyruvate  (intracellular)
   Genes: MSMEG_0154 or MSMEG_3227 or MSMEG_4627

3. 2'-Deoxyguanosine 5'-diphosphate:oxidized-thioredoxin 2'-oxidoreductase, EC 1.17.4.1
   thioredoxin + GDP(2-) <=> thioredoxin disulfide + H2O + dGDP  (intracellular)
   Genes: MSMEG_0358 or MSMEG_1019 or MSMEG_1033 or MSMEG_2299 or MSMEG_2313

4. ATP:dGMP phosphotransferase, EC 2.7.4.12, 2.7.4.8
   dGDP + ADP <=> ATP + dGMP(2-)  (intracellular)
   Genes: MSMEG_3051

5. 2'-Deoxyguanosine 5'-monophosphate phosphohydrolase, EC 3.1.3.2, 3.1.3.31, 3.1.3.5, 3.1.3.6, 3.6.1.11
   H2O + dGMP(2-) <=> 2'-deoxyguanosine + phosphate  (intracellular)
   Genes: MSMEG_4308 or MSMEG_6820

6. Deoxyguanosine:orthophosphate ribosyltransferase, EC 2.4.2.1, 2.4.2.4
   guanine + 2-deoxy-alpha-D-ribose 1-phosphate(2-) <=> 2'-deoxyguanosine + phosphate  (intracellular)
   Genes: MSMEG_1701

7. dGTP triphosphohydrolase, EC 3.1.5.1
   H2O + dGTP(3-) <=> H(+) + triphosphate(4-) + 2'-deoxyguanosine  (intracellular)
   Genes: MSMEG_4483

8. ATP:deoxyguanosine 5'-phosphotransferase, EC 2.7.1.113, 2.7.1.74
   H(+) + dGMP(2-) + ADP <=> ATP + 2'-deoxyguanosine  (intracellular)
   Genes: MSMEG_4308 or MSMEG_6820

9. 2'-Deoxyguanosine 5'-triphosphate diphosphohydrolase, EC 3.5.4.25, 3.6.1.-, 3.6.1.19, 3.6.1.23, 3.6.1.55, 3.6.1.56
   H2O + dGTP(3-) <=> H(+) + diphosphate(3-) + dGMP(2-)  (intracellular)
   Genes: MSMEG_4899 or MSMEG_5422

10. 5-phosphoribosylamine:diphosphate phospho-alpha-D-ribosyltransferase (glutamate-amidating), EC 2.4.2.14
   H2O + L-glutamine zwitterion + 5-phosphoribosyl diphosphate <=> diphosphate(3-) + 5-phosphonato-D-ribosylaminium(1-) + L-glutamate  (intracellular)
   Genes: MSMEG_5800 or MSMEG_6261

11. Xanthosine-5'-phosphate:L-glutamine amido-ligase (AMP-forming), EC 6.3.4.1, 6.3.5.2
   H2O + 5'-xanthylate(2-) + ATP + L-glutamine zwitterion <=> 2 H(+) + diphosphate(3-) + GMP(3-) + AMP + L-glutamate  (intracellular)
   Genes: MSMEG_1610

12. 5'-Phosphoribosylformylglycinamide:L-glutamine amido-ligase (ADP-forming), EC 6.3.5.3
   H2O + ATP + L-glutamine zwitterion + N(2)-formyl-N(1)-(5-phospho-D-ribosyl)glycinamide(2-) <=> H(+) + 2-(Formamido)-N1-(5-prime-phosphoribosyl)acetamidine + ADP + L-glutamate + phosphate  (intracellular)
   Genes: MSMEG_5824 or MSMEG_5831 or MSMEG_5832

13. 2-(Formamido)-N1-(5-phosphoribosyl)acetamidine cyclo-ligase (ADP-forming), EC 6.3.3.1
   H(+) + ATP + 2-(Formamido)-N1-(5-prime-phosphoribosyl)acetamidine <=> H(+) + 5-amino-1-(5-phosphonato-D-ribosyl)imidazol-3-ium + ADP + phosphate  (intracellular)
   Genes: MSMEG_5798

14. 5-amino-1-(5-phospho-D-ribosyl)imidazole:carbon-dioxide ligase (ADP-forming), EC 6.3.4.18
   2 H(+) + 5-carboxylatoamino-1-(5-O-phosphonato-D-ribosyl)imidazole(3-) + ADP + phosphate <=> ATP + 5-amino-1-(5-phosphonato-D-ribosyl)imidazol-3-ium + bicarbonate  (intracellular)
   Genes: MSMEG_1819

15. Xanthosine-5'-phosphate:ammonia ligase (AMP-forming), EC 6.3.4.1, 6.3.5.2
   2 H(+) + diphosphate(3-) + GMP(3-) + AMP <=> NH4(+) + 5'-xanthylate(2-) + ATP  (intracellular)
   Genes: MSMEG_1610

16. Deoxyadenosine aminohydrolase, EC 3.5.4.17, 3.5.4.4
   H(+) + H2O + 2'-deoxyadenosine <=> NH4(+) + 2'-deoxyinosine  (intracellular)
   Genes: MSMEG_1676

17. Deoxyinosine:orthophosphate ribosyltransferase, EC 2.4.2.1, 2.4.2.4
   hypoxanthine + 2-deoxy-alpha-D-ribose 1-phosphate(2-) <=> phosphate + 2'-deoxyinosine  (intracellular)
   Genes: MSMEG_1701

18. Adenosine aminohydrolase, EC 3.5.4.4
   H(+) + H2O + adenosine <=> NH4(+) + inosine  (intracellular)
   Genes: MSMEG_1676

19. Inosine 5'-monophosphate phosphohydrolase, EC 3.1.3.1, 3.1.3.31, 3.1.3.5
   inosine + phosphate <=> IMP(2-) + H2O  (intracellular)
   Genes: MSMEG_4308 or MSMEG_6820

20. IMP:L-aspartate ligase (GDP-forming), EC 6.3.4.4
   H(+) + IMP(2-) + L-aspartate(1-) + GTP <=> 2 H(+) + GDP(2-) + N(6)-(1,2-dicarboxylatoethyl)-AMP(4-) + phosphate  (intracellular)
   Genes: MSMEG_0759

21. N6-(1,2-dicarboxyethyl)AMP AMP-lyase (fumarate-forming), EC 4.3.2.2
   AMP + fumarate(2-) <=> N(6)-(1,2-dicarboxylatoethyl)-AMP(4-)  (intracellular)
   Genes: MSMEG_5847

22. ATP:GMP phosphotransferase, EC 2.7.4.8
   H(+) + GMP(3-) + ATP <=> GDP(2-) + ADP  (intracellular)
   Genes: MSMEG_3051

23. polyribonucleotide:phosphate guanylyltransferase, EC 2.7.7.8
   A 3'-phosphopolynucleotide + phosphate <=> GDP(2-) + A 3'-phosphopolynucleotide  (intracellular)
   Genes: MSMEG_2656

24. polyribonucleotide:phosphate adenylyltransferase, EC 2.7.7.8
   A 3'-phosphopolynucleotide + phosphate <=> A 3'-phosphopolynucleotide + ADP  (intracellular)
   Genes: MSMEG_2656

25. ATP:polynucleotide adenylyltransferase, EC 2.7.7.19, 2.7.7.48, 2.7.7.6
   ATP + A 3'-phosphopolynucleotide <=> diphosphate(3-) + A 3'-phosphopolynucleotide  (intracellular)
   Genes: MSMEG_1367 or MSMEG_1368 or MSMEG_1524 or MSMEG_3053

26. GTP:RNA guanylyltransferase (DNA-directed), EC 2.7.7.48, 2.7.7.6
   A 3'-phosphopolynucleotide + GTP <=> diphosphate(3-) + A 3'-phosphopolynucleotide  (intracellular)
   Genes: MSMEG_1367 or MSMEG_1368 or MSMEG_1524 or MSMEG_3053

27. ATP diphosphate-lyase (cyclizing; 3',5'-cyclic-AMP-forming), EC 4.6.1.1
   ATP <=> diphosphate(3-) + 3',5'-cyclic AMP(1-)  (intracellular)
   Genes: MSMEG_0228 or MSMEG_3780 or MSMEG_4279 or MSMEG_4924 or MSMEG_5018 or MSMEG_6154

28. Deoxyadenosine 5'-triphosphate:DNA deoxynucleotidyltransferase (DNA-directed), EC 2.7.7.7
   diphosphate(3-) + DNA <=> dATP + DNA  (intracellular)
   Genes: MSMEG_0001 or MSMEG_3178 or MSMEG_3839 or MSMEG_4259 or MSMEG_4572 or MSMEG_6153 or MSMEG_6275 or MSMEG_6285

29. ATP:dADP phosphotransferase, EC 2.7.4.6
   ATP + dADP <=> dATP + ADP  (intracellular)
   Genes: MSMEG_4627 or MSMEG_0154 or MSMEG_3227

30. dATP:pyruvate 2-O-phosphotransferase, EC 2.7.1.40
   pyruvate + dATP <=> H(+) + dADP + phosphoenolpyruvate  (intracellular)
   Genes: MSMEG_0154 or MSMEG_3227 or MSMEG_4627

31. 2'-Deoxyadenosine 5'-diphosphate:oxidized-thioredoxin 2'-oxidoreductase, EC 1.17.4.1
   thioredoxin + ADP <=> thioredoxin disulfide + H2O + dADP  (intracellular)
   Genes: MSMEG_0358 or MSMEG_1019 or MSMEG_1033 or MSMEG_2299 or MSMEG_2313

32. ATP:dAMP phosphotransferase, EC 2.7.4.11, 2.7.4.3
   dADP + ADP <=> ATP + dAMP  (intracellular)
   Genes: MSMEG_1484

33. 2'-Deoxyadenosine 5'-monophosphate phosphohydrolase, EC 3.1.3.5
   H2O + dAMP <=> 2'-deoxyadenosine + phosphate  (intracellular)
   Genes: MSMEG_4308 or MSMEG_6820

34. Deoxyadenosine:orthophosphate ribosyltransferase, EC 2.4.2.1, 2.4.2.4
   adenine + 2-deoxy-alpha-D-ribose 1-phosphate(2-) <=> 2'-deoxyadenosine + phosphate  (intracellular)
   Genes: MSMEG_1701

35. ATP:deoxyadenosine 5'-phosphotransferase, EC 2.7.1.74, 2.7.1.76
   H(+) + dAMP + ADP <=> ATP + 2'-deoxyadenosine  (intracellular)
   Genes: MSMEG_4308 or MSMEG_6820

36. dGTP:pyruvate 2-O-phosphotransferase, EC 2.7.1.40
   pyruvate + dGTP(3-) <=> H(+) + dGDP + phosphoenolpyruvate  (intracellular)
   Genes: MSMEG_0154 or MSMEG_3227 or MSMEG_4627

37. ATP:dGDP phosphotransferase, EC 2.7.4.6
   H(+) + ATP + dGDP <=> dGTP(3-) + ADP  (intracellular)
   Genes: MSMEG_4627 or MSMEG_0154 or MSMEG_3227

38. Deoxyguanosine 5'-triphosphate:DNA deoxynucleotidyltransferase (DNA-directed), EC 2.7.7.7
   diphosphate(3-) + DNA <=> dGTP(3-) + DNA  (intracellular)
   Genes: MSMEG_0001 or MSMEG_3178 or MSMEG_3839 or MSMEG_4259 or MSMEG_4572 or MSMEG_6153 or MSMEG_6275 or MSMEG_6285

39. AMP:diphosphate phospho-D-ribosyltransferase, EC 2.4.2.7, 2.4.2.8
   adenine + 5-phosphoribosyl diphosphate <=> diphosphate(3-) + AMP  (intracellular)
   Genes: MSMEG_2964

40. IMP:diphosphate phospho-D-ribosyltransferase, EC 2.4.2.8
   hypoxanthine + 5-phosphoribosyl diphosphate <=> diphosphate(3-) + IMP(2-)  (intracellular)
   Genes: MSMEG_6110

41. IMP:NAD+ oxidoreductase, EC 1.1.1.205
   H(+) + NADH(2-) + 5'-xanthylate(2-) <=> IMP(2-) + H2O + NAD(+)  (intracellular)
   Genes: MSMEG_1602 or MSMEG_1603 or MSMEG_3634

42. Inosine 5'-triphosphate pyrophosphohydrolase, EC 3.6.1.-, 3.6.1.19, 3.6.1.8
   H2O + ITP(3-) <=> H(+) + diphosphate(3-) + IMP(2-)  (intracellular)
   Genes: MSMEG_4899 or MSMEG_5422

43. IMP 1,2-hydrolase (decyclizing), EC 2.1.2.3, 3.5.4.10
   IMP(2-) + H2O <=> 5-formamido-1-(5-phospho-D-ribosyl)imidazole-4-carboxamide(2-)  (intracellular)
   Genes: MSMEG_5515

44. 10-Formyltetrahydrofolate:5'-phosphoribosyl-5-amino-4-imidazolecarboxamide formyltransferase, EC 2.1.2.3
   10-formyltetrahydrofolate(2-) + 5-amino-1-(5-phospho-D-ribosyl)imidazole-4-carboxamide(2-) <=> 5-formamido-1-(5-phospho-D-ribosyl)imidazole-4-carboxamide(2-) + (6S)-5,6,7,8-tetrahydrofolate  (intracellular)
   Genes: MSMEG_5515 or MSMEG_0766 or MSMEG_5274 or MSMEG_5516

45. 5-formaminoimidazole-4-carboxamide-1-beta-D-ribofuranosyl 5'-monophosphate synthetase, EC 6.3.4.-
   ATP + 5-amino-1-(5-phospho-D-ribosyl)imidazole-4-carboxamide(2-) + formate <=> 5-formamido-1-(5-phospho-D-ribosyl)imidazole-4-carboxamide(2-) + ADP + phosphate  (intracellular)
   Genes: MSMEG_5515

46. 10-Formyltetrahydrofolate:5'-phosphoribosylglycinamide formyltransferase, EC 2.1.2.2
   H(+) + N(2)-formyl-N(1)-(5-phospho-D-ribosyl)glycinamide(2-) + (6S)-5,6,7,8-tetrahydrofolate <=> 10-formyltetrahydrofolate(2-) + N(1)-(5-phospho-D-ribosyl)glycinamide(1-)  (intracellular)
   Genes: MSMEG_0766 or MSMEG_5274 or MSMEG_5516 or MSMEG_5515

47. 5-Phospho-D-ribosylamine:glycine ligase (ADP-forming), EC 6.3.4.13
   H(+) + N(1)-(5-phospho-D-ribosyl)glycinamide(1-) + ADP + phosphate <=> glycine + ATP + 5-phosphonato-D-ribosylaminium(1-)  (intracellular)
   Genes: MSMEG_5852

48. 5'-Inosinate phosphoribohydrolase, EC 3.2.2.12
   hypoxanthine + D-ribose 5-phosphate <=> IMP(2-) + H2O  (intracellular)
   Genes: MSMEG_6110

49. XMP:pyrophosphate phosphoribosyltransferase, EC 2.4.2.22, 2.4.2.8
   9H-xanthine + 5-phosphoribosyl diphosphate <=> diphosphate(3-) + 5'-xanthylate(2-)  (intracellular)
   Genes: MSMEG_6110

50. GMP:diphosphate 5-phospho-alpha-D-ribosyltransferase, EC 2.4.2.22, 2.4.2.7, 2.4.2.8
   guanine + 5-phosphoribosyl diphosphate <=> diphosphate(3-) + GMP(3-)  (intracellular)
   Genes: MSMEG_6110 or MSMEG_2964

51. Guanosine 5'-monophosphate phosphohydrolase, EC 3.1.3.1, 3.1.3.2, 3.1.3.25, 3.1.3.31, 3.1.3.5, 3.1.3.6, 3.6.1.11
   guanosine + phosphate <=> GMP(3-) + H2O  (intracellular)
   Genes: MSMEG_4308 or MSMEG_6820

52. GTP diphosphohydrolase (diphosphate-forming), EC 3.5.4.25, 3.6.1.19, 3.6.1.55, 3.6.1.8, 3.6.1.9
   H2O + GTP <=> H(+) + diphosphate(3-) + GMP(3-)  (intracellular)
   Genes: MSMEG_4899 or MSMEG_5422

53. ATP:sulfate adenylyltransferase, EC 2.7.7.4
   H(+) + ATP + sulfate <=> diphosphate(3-) + adenosine 5'-phosphosulfate  (intracellular)
   Genes: MSMEG_4978 or MSMEG_4979

54. ATP:adenylylsulfate 3'-phosphotransferase, EC 2.7.1.25
   H(+) + 3'-phosphoadenosine-5'-phosphosulfate + ADP <=> adenosine 5'-phosphosulfate + ATP  (intracellular)
   Genes: MSMEG_4978 or MSMEG_4190 or MSMEG_4977

55. XTP pyrophosphohydrolase, EC 3.6.1.-, 3.6.1.19
   H(+) + diphosphate(3-) + 5'-xanthylate(2-) <=> XTP(3-) + H2O  (intracellular)
   Genes: MSMEG_4899 or MSMEG_5422

56. 2'-Deoxyinosine-5'-triphosphate pyrophosphohydrolase, EC 3.6.1.-, 3.6.1.19
   dITP + H2O <=> H(+) + diphosphate(3-) + dIMP  (intracellular)
   Genes: MSMEG_4899 or MSMEG_5422

57. GTP diphosphate-lyase (cyclizing; 3',5'-cyclic-GMP-forming), EC 4.6.1.1, 4.6.1.2
   diphosphate(3-) + 3',5'-cyclic GMP(1-) <=> GTP  (intracellular)
   Genes: MSMEG_0228 or MSMEG_3780 or MSMEG_4279 or MSMEG_4924 or MSMEG_5018 or MSMEG_6154

58. 1-(5'-Phosphoribosyl)-5-amino-4-imidazolecarboxamide:pyrophosphate phosphoribosyltransferase, EC 2.4.2.7
   5-phosphoribosyl diphosphate + 5-amino-4-imidazolecarboxyamide <=> diphosphate(3-) + 5-amino-1-(5-phospho-D-ribosyl)imidazole-4-carboxamide(2-)  (intracellular)
   Genes: MSMEG_2964

59. 1-(5'-Phosphoribosyl)-5-amino-4-(N-succinocarboxamide)-imidazole AMP-lyase, EC 4.3.2.2
   (2S)-2-[5-amino-1-(5-O-phosphonato-beta-D-ribosyl)imidazole-4-carboxamido]succinate <=> 5-amino-1-(5-phospho-D-ribosyl)imidazole-4-carboxamide(2-) + fumarate(2-)  (intracellular)
   Genes: MSMEG_5847

60. Xanthosine 5'-phosphate phosphohydrolase, EC 3.1.3.5
   H2O + 5'-xanthylate(2-) <=> xanthosine + phosphate  (intracellular)
   Genes: MSMEG_4308 or MSMEG_6820

61. Xanthosine:orthophosphate ribosyltransferase, EC 2.4.2.-, 2.4.2.1
   9H-xanthine + alpha-D-ribose 1-phosphate(2-) <=> xanthosine + phosphate  (intracellular)
   Genes: MSMEG_1701

62. hypoxanthine:NAD+ oxidoreductase, EC 1.1.1.204, 1.17.1.4
   H2O + hypoxanthine + NAD(+) <=> H(+) + NADH(2-) + 9H-xanthine  (intracellular)
   Genes: MSMEG_0684 or MSMEG_0685 or MSMEG_0686 or MSMEG_0870 or MSMEG_0871 or MSMEG_0872

63. xanthine:NAD+ oxidoreductase, EC 1.1.1.204, 1.17.1.4
   H(+) + NADH(2-) + 7,9-dihydro-1H-purine-2,6,8(3H)-trione <=> 9H-xanthine + H2O + NAD(+)  (intracellular)
   Genes: MSMEG_0684 or MSMEG_0685 or MSMEG_0686 or MSMEG_0870 or MSMEG_0871 or MSMEG_0872

64. urate,NADH:oxygen oxidoreductase (5-hydroxyisourate forming), EC 1.14.13.113
   H(+) + NADH(2-) + dioxygen + 7,9-dihydro-1H-purine-2,6,8(3H)-trione <=> 5-hydroxyisouric acid + H2O + NAD(+)  (intracellular)
   Genes: MSMEG_1296

65. Urate:oxygen oxidoreductase, EC 1.7.3.3
   H2O + dioxygen + 7,9-dihydro-1H-purine-2,6,8(3H)-trione <=> 5-hydroxyisouric acid + hydrogen peroxide  (intracellular)
   Genes: MSMEG_1296

66. 5-hydroxyisourate amidohydrolase, EC 3.5.2.17
   H(+) + 5-hydroxy-2-oxo-4-ureido-2,5-dihydro-1H-imidazole-5-carboxylate <=> 5-hydroxyisouric acid + H2O  (intracellular)
   Genes: MSMEG_1295

67. Guanine aminohydrolase, EC 3.5.4.3
   H(+) + H2O + guanine <=> NH4(+) + 9H-xanthine  (intracellular)
   Genes: MSMEG_1298

68. Urea amidohydrolase, EC 3.5.1.5
   2 H(+) + urea + H2O <=> CO(2) + 2 NH4(+)  (intracellular)
   Genes: MSMEG_1093 or MSMEG_1094 or MSMEG_3625 or MSMEG_3626 or MSMEG_3627

69. 2-oxo-4-hydroxy-4-carboxy-5-ureidoimidazoline decarboxylase, EC 4.1.1.-, 4.1.1.n1
   H(+) + 5-hydroxy-2-oxo-4-ureido-2,5-dihydro-1H-imidazole-5-carboxylate <=> CO(2) + Allantoin  (intracellular)
   Genes: MSMEG_1294

70. (S)(+)-Allantoin racemase, EC 5.1.99.3
   Allantoin <=> Allantoin  (intracellular)
   Genes: MSMEG_5729

71. Hypoxanthine:oxygen oxidoreductase, EC 1.17.1.4, 1.17.3.2, 1.2.3.11
   H2O + hypoxanthine + dioxygen <=> 9H-xanthine + hydrogen peroxide  (intracellular)
   Genes: MSMEG_0684 or MSMEG_0685 or MSMEG_0686 or MSMEG_0870 or MSMEG_0871 or MSMEG_0872

72. Xanthine:oxygen oxidoreductase, EC 1.17.3.2
   hydrogen peroxide + 7,9-dihydro-1H-purine-2,6,8(3H)-trione <=> 9H-xanthine + H2O + dioxygen  (intracellular)
   Genes: MSMEG_0684 or MSMEG_0685 or MSMEG_0686 or MSMEG_0870 or MSMEG_0871 or MSMEG_0872

73. ATP:GDP phosphotransferase, EC 2.7.4.6, 2.7.4.8
   H(+) + GTP + ADP <=> ATP + GDP(2-)  (intracellular)
   Genes: MSMEG_4627 or MSMEG_0154 or MSMEG_3227

74. inosine:phosphate alpha-D-ribosyltransferase, EC 2.4.2.1, 2.4.2.15, 2.4.2.44
   hypoxanthine + alpha-D-ribose 1-phosphate(2-) <=> inosine + phosphate  (intracellular)
   Genes: MSMEG_1701

75. ATP:D-ribose-5-phosphate diphosphotransferase, EC 2.7.6.1
   H(+) + AMP + 5-phosphoribosyl diphosphate <=> ATP + D-ribose 5-phosphate  (intracellular)
   Genes: MSMEG_5427

76. D-Ribose 1,5-phosphomutase, EC 5.4.2.2, 5.4.2.7
   alpha-D-ribose 1-phosphate(2-) <=> D-ribose 5-phosphate  (intracellular)
   Genes: MSMEG_2136

77. ADP-ribose ribophosphohydrolase, EC 3.6.1.-, 3.6.1.13, 3.6.1.21, 3.6.1.53
   H2O + ADP-D-ribose <=> 2 H(+) + AMP + D-ribose 5-phosphate  (intracellular)
   Genes: MSMEG_3745

78. 1-(5-Phosphoribosyl)-5-amino-4-carboxyimidazole:L-aspartate ligase (ADP-forming), EC 6.3.2.6
   H(+) + (2S)-2-[5-amino-1-(5-O-phosphonato-beta-D-ribosyl)imidazole-4-carboxamido]succinate + ADP + phosphate <=> ATP + L-aspartate(1-) + 5-amino-1-(5-phosphonato-D-ribosyl)imidazole-4-carboxylate  (intracellular)
   Genes: MSMEG_5841

79. 5-carboxyamino-1-(5-phospho-D-ribosyl)imidazole carboxymutase, EC 5.4.99.18
   5-amino-1-(5-phosphonato-D-ribosyl)imidazole-4-carboxylate <=> 5-carboxylatoamino-1-(5-O-phosphonato-D-ribosyl)imidazole(3-)  (intracellular)
   Genes: MSMEG_1820

80. ATP:ADP phosphatransferase, EC 2.4.2.12, 2.7.4.6, 3.6.4.10
   ATP + ADP <=> ATP + ADP  (intracellular)
   Genes: MSMEG_4627 or MSMEG_0154 or MSMEG_3227

81. ATP:AMP phosphotransferase, EC 2.7.4.3
   AMP + ATP <=> 2 ADP  (intracellular)
   Genes: MSMEG_1484

82. ATP:adenosine 5'-phosphotransferase, EC 2.7.1.20, 2.7.1.74
   H(+) + AMP + ADP <=> adenosine + ATP  (intracellular)
   Genes: MSMEG_4270 or MSMEG_4308 or MSMEG_6820

83. Adenosine 5'-monophosphate phosphohydrolase, EC 3.1.3.1, 3.1.3.2, 3.1.3.31, 3.1.3.5, 3.1.3.6, 3.6.1.11, 3.6.1.5, 3.6.1.9
   adenosine + phosphate <=> AMP + H2O  (intracellular)
   Genes: MSMEG_4308 or MSMEG_6820 or MSMEG_4270

84. Adenosine:phosphate alpha-D-ribosyltransferase, EC 2.4.2.1, 2.4.2.28
   adenosine + phosphate <=> adenine + alpha-D-ribose 1-phosphate(2-)  (intracellular)
   Genes: MSMEG_1701

85. Adenosine ribohydrolase, EC 3.2.2.1, 3.2.2.7, 3.2.2.8
   H2O + adenosine <=> adenine + beta-D-ribose  (intracellular)
   Genes: MSMEG_1701

86. guanosine:phosphate alpha-D-ribosyltransferase, EC 2.4.2.1, 2.4.2.15
   guanine + alpha-D-ribose 1-phosphate(2-) <=> guanosine + phosphate  (intracellular)
   Genes: MSMEG_1701

87. ATP:IDP phosphotransferase, EC 2.7.4.6
   H(+) + ATP + IDP <=> ITP(3-) + ADP  (intracellular)
   Genes: MSMEG_4627

88. Allantoate amidinohydrolase, EC 3.5.3.4
   H2O + allantoate <=> urea + (-)-ureidoglycolate  (intracellular)
   Genes: MSMEG_5727

89. guanosine 3'-diphosphate 5'-triphosphate 5'-phosphohydrolase, EC 3.6.1.11, 3.6.1.40
   2 H(+) + guanosine 3',5'-bis(diphosphate) + phosphate <=> H(+) + guanosine 3'-diphosphate 5'-triphosphate + H2O  (intracellular)
   Genes: MSMEG_0939 or MSMEG_5413

90. ATP:GTP 3'-diphosphotransferase, EC 2.7.6.5
   H(+) + AMP + guanosine 3'-diphosphate 5'-triphosphate <=> ATP + GTP  (intracellular)
   Genes: MSMEG_2965

91. ATP:dIDP phosphotransferase, EC 2.7.4.6
   dIDP + ATP <=> dITP + ADP  (intracellular)
   Genes: MSMEG_4627

Genes: MSMEG_0154, MSMEG_3227, MSMEG_4627, MSMEG_3934, MSMEG_5427, MSMEG_2136, MSMEG_0358, MSMEG_1019, MSMEG_1033, MSMEG_2299, MSMEG_2313, MSMEG_5800, MSMEG_6261, MSMEG_5852, MSMEG_0766, MSMEG_5274, MSMEG_5516, MSMEG_5515, MSMEG_5798, MSMEG_5847, MSMEG_5841, MSMEG_2656, MSMEG_0228, MSMEG_3780, MSMEG_4279, MSMEG_4924, MSMEG_5018, MSMEG_6154, MSMEG_1367, MSMEG_1368, MSMEG_1524, MSMEG_3053, MSMEG_0001, MSMEG_3178, MSMEG_3839, MSMEG_4259, MSMEG_4572, MSMEG_6153, MSMEG_6275, MSMEG_6285, MSMEG_1484, MSMEG_0759, MSMEG_4308, MSMEG_6820, MSMEG_4270, MSMEG_2964, MSMEG_1676, MSMEG_1701, MSMEG_1602, MSMEG_1603, MSMEG_3634, MSMEG_1610, MSMEG_6110, MSMEG_3051, MSMEG_1298, MSMEG_5727, MSMEG_1296, MSMEG_1093, MSMEG_1094, MSMEG_3625, MSMEG_3626, MSMEG_3627, MSMEG_5729, MSMEG_1295, MSMEG_0939, MSMEG_5413, MSMEG_2965, MSMEG_4978, MSMEG_4979, MSMEG_4190, MSMEG_4977, MSMEG_0684, MSMEG_0685, MSMEG_0686, MSMEG_0870, MSMEG_0871, MSMEG_0872, MSMEG_5824, MSMEG_5831, MSMEG_5832, MSMEG_4899, MSMEG_5422, MSMEG_4483, MSMEG_3745, MSMEG_1819, MSMEG_1820, MSMEG_1294